Genome-scale model of Yarrowia lipolytica W29 (yhong075-sketch/iyali26_gem): Oxidative phosphorylation
Organism: Yarrowia lipolytica
10 reactions and 67 genes.

1. inorganic diphosphatase, EC 3.6.1.1
   H2O + diphosphate → 2 phosphate  (cytoplasm)
   Genes: YALI1_C16485g [YALI1C16485g] or COBRAProtein444 [YALI1F18105g]
   Rhea 24576, 24577; KEGG R00004; MetaNetX MNXR145285

2. inorganic diphosphatase, EC 3.6.1.1
   H2O + diphosphate → 2 phosphate  (mitochondria)
   Genes: YALI1_C16485g [YALI1C16485g] or COBRAProtein444 [YALI1F18105g]
   Rhea 24576, 24577; KEGG R00004; MetaNetX MNXR145285

3. NADH:ubiquinone oxidoreductase, EC 1.6.5.9
   NADH + ubiquinone-9 → NAD + ubiquinol-9  (mitochondria)
   Genes: NDH2 [YALI1F32476g]
   KEGG R02163; MetaNetX MNXR143480 Closed in the default model.

4. FAD:ubiquinone oxidoreductase, EC 1.3.8.6
   ubiquinone-9 + FADH2 → ubiquinol-9 + FAD  (mitochondria)
   Genes: COBRAProtein984 [YALI1F31153g]

5. ATP synthase, EC 3.6.3.14, 7.1.2.2
   4 H+_p+1 [cytoplasm] + phosphate [mitochondria] + ADP [mitochondria] → H2O [mitochondria] + 4 H+_p+1 [mitochondria] + ATP [mitochondria]
   Genes: (COBRAProtein192 [YALI1M00260g] and COBRAProtein193 [YALI1M00267g] and COBRAProtein194 [YALI1M00318g] and COBRAProtein205 [YALI1F04433g] and COBRAProtein204 [YALI1F04110g] and COBRAProtein202 [YALI1D27826g] and COBRAProtein200 [YALI1D15734g] and COBRAProtein199 [YALI1D14639g] and COBRAProtein196 [YALI1B08885g] and COBRAProtein206 [YALI1F07384g] and COBRAProtein195 [YALI1B05364g] and COBRAProtein201 [YALI0D17490g] and COBRAProtein207 [YALI1F26967g] and COBRAProtein203 [YALI1E38131g]) or COBRAProtein198 [YALI1B28025g] or COBRAProtein197 [YALI1B15733g]
   MetaNetX MNXR153058

6. ferrocytochrome-c:hydrogen-peroxide oxidoreductase, EC 1.11.1.5
   2 ferrocytochrome c + hydrogen peroxide + 2 H+_p+1 → 2 ferricytochrome c + 2 H2O  (mitochondria)
   Genes: COBRAProtein2 [YALI1D11769g] and COBRAProtein312 [YALI1F27211g]
   KEGG R00017; MetaNetX MNXR151653

7. ubiquinol-9:cytochrome-c reductase (complex III), EC 7.1.1.8
   2 ferricytochrome c [mitochondria] + 2 H+_p+1 [mitochondria] + ubiquinol-9 [mitochondria] → 2 ferrocytochrome c [mitochondria] + 4 H+_p+1 [cytoplasm] + ubiquinone-9 [mitochondria]
   Genes: COBRAProtein324 [YALI1M00390g] and YALI1_A14736g [YALI1A14736g] and COBRAProtein330 [YALI1E40361g] and YALI1_A03322g [YALI1A03322g] and YALI1_F32010g [YALI1F32010g] and YALI1_B02487g [YALI1B02487g] and YALI1_C17100g [YALI1C17100g] and YALI1_F02758g [YALI1F02758g] and YALI1_A17570g [YALI1A17570g] and COBRAProtein332 [YALI1F12013g] and COBRAProtein2 [YALI1D11769g]

8. NADH dehydrogenase, cytosolic/mitochondrial, EC 1.6.5.9
   H+_p+1 [cytoplasm] + NADH [cytoplasm] + ubiquinone-9 [mitochondria] → NAD [cytoplasm] + ubiquinol-9 [mitochondria]
   Genes: NDH2 [YALI1F32476g]

9. ferrocytochrome-c:oxygen oxidoreductase, EC 1.7.2.1, 1.9.3.1
   8 H+_p+1 [mitochondria] + 4 ferrocytochrome c [mitochondria] + oxygen [mitochondria] → 4 H+_p+1 [cytoplasm] + 2 H2O [mitochondria] + 4 ferricytochrome c [mitochondria]
   Genes: COBRAProtein1048 [YALI1M00131g] and COBRAProtein314 [YALI1M00325g] and COBRAProtein313 [YALI1M00277g] and YALI1_E23635g [YALI1E23635g] and YALI1_F05089g [YALI1F05089g] and COBRAProtein316 [YALI1E12730g] and COBRAProtein317 [YALI1E15606g] and COBRAProtein323 [YALI0F04114g] and YALI1_E19902g [YALI1E19902g]
   MetaNetX MNXR151780

10. NADH:ubiquinone oxidoreductase, EC 1.6.5.9, 1.6.99.3, 7.1.1.2
   NADH [mitochondria] + ubiquinone-9 [mitochondria] + 4 H+_p+1 [mitochondria] → NAD [mitochondria] + ubiquinol-9 [mitochondria] + 4 H+_p+1 [cytoplasm]
   Genes: COBRAProtein508 [YALI1A21711g] and COBRAProtein509 [YALI1B00908g] and YALI1_B19507g [YALI1B19507g] and YALI1_B26679g [YALI1B26679g] and YALI1_C04281g [YALI1C04281g] and COBRAProtein513 [YALI1D00766g] and YALI1_D06302g [YALI1D06302g] and YALI1_D07089g [YALI1D07089g] and YALI1_D09203g [YALI1D09203g] and YALI1_D18037g [YALI1D18037g] and YALI1_D24109g [YALI1D24109g] and COBRAProtein518 [YALI1D32550g] and COBRAProtein520 [YALI1E27218g] and COBRAProtein521 [YALI1E37603g] and YALI1_F01456g [YALI1F01456g] and COBRAProtein523 [YALI1F03371g] and YALI1_F09003g [YALI1F09003g] and YALI1_F22993g [YALI1F22993g] and COBRAProtein526 [YALI1F24343g] and COBRAProtein528 [YALI1M00056g] and COBRAProtein529 [YALI1M00064g] and COBRAProtein530 [YALI1M00296g] and COBRAProtein531 [YALI1M00335g] and COBRAProtein532 [YALI1M00338r] and COBRAProtein533 [YALI1M00458g] and COBRAProtein534 [YALIfMp29]
   KEGG R02163; MetaNetX MNXR143480

Genes: COBRAProtein192, COBRAProtein193, COBRAProtein194, COBRAProtein205, COBRAProtein204, COBRAProtein202, COBRAProtein200, COBRAProtein199, COBRAProtein196, COBRAProtein206, COBRAProtein195, COBRAProtein201, COBRAProtein207, COBRAProtein203, COBRAProtein198, COBRAProtein197, COBRAProtein2, COBRAProtein312, COBRAProtein1048, COBRAProtein314, COBRAProtein313, YALI1_E23635g, YALI1_F05089g, COBRAProtein316, COBRAProtein317, COBRAProtein323, YALI1_E19902g, COBRAProtein324, YALI1_A14736g, COBRAProtein330, YALI1_A03322g, YALI1_F32010g, YALI1_B02487g, YALI1_C17100g, YALI1_F02758g, YALI1_A17570g, COBRAProtein332, YALI1_C16485g, COBRAProtein444, NDH2, COBRAProtein984, COBRAProtein508, COBRAProtein509, YALI1_B19507g, YALI1_B26679g, YALI1_C04281g, COBRAProtein513, YALI1_D06302g, YALI1_D07089g, YALI1_D09203g, YALI1_D18037g, YALI1_D24109g, COBRAProtein518, COBRAProtein520, COBRAProtein521, YALI1_F01456g, COBRAProtein523, YALI1_F09003g, YALI1_F22993g, COBRAProtein526, COBRAProtein528, COBRAProtein529, COBRAProtein530, COBRAProtein531, COBRAProtein532, COBRAProtein533, COBRAProtein534